Organism: Rattus norvegicus
Category: Metabolic
Propagated by homology from PW017561

## Reactions and transport
1. NADH + Dihydroxyacetone phosphate + Hydrogen Ion => NAD + Glycerol 3-phosphate; enzyme: Glycerol-3-phosphate dehydrogenase [NAD(+)], cytoplasmic (Gpd1l)
2. Tetradecanoyl-CoA + Glycerol 3-phosphate => Coenzyme A + LPA(14:0/0:0); enzyme: Glycerol-3-phosphate acyltransferase 2, mitochondrial (Gpat2)
3. Transport: LPA(14:0/0:0) [Mitochondrial Outer Membrane] => LPA(14:0/0:0) [Endoplasmic Reticulum Membrane]
4. LPA(14:0/0:0) + Docosadienoyl-CoA => Coenzyme A + PA(14:0/22:2(13Z,16Z)); enzyme: 1-acylglycerol-3-phosphate O-acyltransferase 1
5. Water + PA(14:0/22:2(13Z,16Z)) => Phosphate + DG(14:0/22:2(13Z,16Z)/0:0); enzyme: Lipin 2
6. Tetracosanoyl-CoA + DG(14:0/22:2(13Z,16Z)/0:0) => Coenzyme A + TG(14:0/22:2(13Z,16Z)/24:0); enzyme: Diacylglycerol O-acyltransferase (Dgat1)

## Linked pathways
Glycolysis via Dihydroxyacetone phosphate

## Proteins
Glycerol-3-phosphate dehydrogenase [NAD(+)] (Gpd1l, D3ZAP9); Glycerol-3-phosphate acyltransferase 2, mitochondrial (Gpat2, D3ZI76); 1-acylglycerol-3-phosphate O-acyltransferase 1; Lipin 2; Diacylglycerol O-acyltransferase 1 (Dgat1, Q9ERM3)

## Metabolites
Coenzyme A; DG(14:0/22:2(13Z,16Z)/0:0); Dihydroxyacetone phosphate; Docosadienoyl-CoA; Glycerol 3-phosphate; Hydrogen Ion; LPA(14:0/0:0); NAD; NADH; PA(14:0/22:2(13Z,16Z)); Phosphate; TG(14:0/22:2(13Z,16Z)/24:0); Tetracosanoyl-CoA; Tetradecanoyl-CoA; Water

## Description
A triglyceride (TG, triacylglycerol, TAG, or triacylglyceride) is an ester derived from glycerol and three fatty acids. Triglycerides are the main constituents of body fat in humans and other animals, as well as vegetable fat. They are also present in the blood to enable the bidirectional transference of adipose fat and blood glucose from the liver, and are a major component of human skin oils (Wikipedia). De novo biosynthesis of triglycerides is also known as the phosphatidic acid pathway, and it is mainly associated with the liver and adipose tissue. All membrane-localized enzymes are coloured dark green in the image. First, dihydroxyacetone phosphate (or glycerone phosphate) from glycolysis is used by the cytosolic enzyme glycerol-3-phosphate dehydrogenase [NAD(+)] to synthesize sn-glycerol 3-phosphate. Second, the mitochondrial outer membrane enzyme glycerol-3-phosphate acyltransferase esterifies an acyl-group to the sn-1 position of sn-glycerol 3-phosphate to form 1-acyl-sn-glycerol 3-phosphate (lysophosphatidic acid or LPA). The next three steps are localized to the endoplasmic reticulum membrane. The enzyme 1-acyl-sn-glycerol-3-phosphate acyltransferase converts LPA into phosphatidic acid (1,2-diacyl-sn-glycerol 3-phosphate) by esterifying an acyl-group to the sn-2 position of the glycerol backbone. Next, magnesium-dependent phosphatidate phosphatase catalyzes the conversion of phosphatidic acid into diacylglycerol. Last, the enzyme diacylglycerol O-acyltransferase synthesizes triacylglycerol from diacylglycerol and a fatty acyl-CoA.

Pathway: De Novo Triacylglycerol Biosynthesis TG(14:0/22:2(13Z,16Z)/24:0) (SMP0088327, PW089346)